One subsystem of Model Exported from COBRA Toolbox (ashi198/FBA_analysis), a genome-scale metabolic model of an organism or community that the file does not name: 39 reactions and 39 genes.

reaction | equation | compartment | EC | gene rule | PMID
6-phospho-beta-glucosidase | H2O + Salicin 6-phosphate => 2-(Hydroxymethyl)phenol + D-Glucose 6-phosphate | cytoplasm | 3.2.1.86 | 1A01.fsa_assembly.RAST.CDS.3775 or 1A01.fsa_assembly.RAST.CDS.4430 | -
Glucose-6-Phosphate Isomerase | D-Glucose 6-phosphate <=> D-Fructose 6-phosphate | cytoplasm | 5.3.1.9 | 1A01.fsa_assembly.RAST.CDS.4628 | -
beta-D-Glucose 6-phosphate ketol-isomerase | beta-D-glucose 6-phosphate <=> D-Fructose 6-phosphate | cytoplasm | 5.3.1.9 | 1A01.fsa_assembly.RAST.CDS.4628 | -
Phosphofructokinase | ATP + D-Fructose 6-phosphate => ADP + D-Fructose 1,6-bisphosphate + H+ | cytoplasm | 2.7.1.11 | 1A01.fsa_assembly.RAST.CDS.2333 | -
Fructose-Bisphosphate Aldolase | D-Fructose 1,6-bisphosphate <=> Dihydroxyacetone phosphate + Glyceraldehyde 3-phosphate | cytoplasm | 4.1.2.13 | 1A01.fsa_assembly.RAST.CDS.1244 | -
Triose-Phosphate Isomerase | Dihydroxyacetone phosphate <=> Glyceraldehyde 3-phosphate | cytoplasm | 5.3.1.1 | 1A01.fsa_assembly.RAST.CDS.2334 | -
Glyceraldehyde-3-Phosphate Dehydrogenase | Glyceraldehyde 3-phosphate + NAD+ + phosphate <=> 3-Phospho-D-glyceroyl phosphate + H+ + NADH | cytoplasm | 1.2.1.12, 1.2.1.59 | 1A01.fsa_assembly.RAST.CDS.1711 or 1A01.fsa_assembly.RAST.CDS.4215 | -
Acylphosphatase | 3-Phospho-D-glyceroyl phosphate + H2O => 3-Phospho-D-glycerate + H+ + phosphate | cytoplasm | 3.6.1.7 | 1A01.fsa_assembly.RAST.CDS.232 | -
Phosphoglycerate Kinase | 3-Phospho-D-glycerate + ATP <=> 3-Phospho-D-glyceroyl phosphate + ADP | cytoplasm | 2.7.2.3 | 1A01.fsa_assembly.RAST.CDS.1243 | -
D-Glyceraldehyde-3-phosphate:NADP+ oxidoreductase(phosphorylating) | Glyceraldehyde 3-phosphate + NADP+ + phosphate <=> 3-Phospho-D-glyceroyl phosphate + H+ + NADPH | cytoplasm | - | 1A01.fsa_assembly.RAST.CDS.883 | -
Phosphoglycerate Mutase | D-Glycerate 2-phosphate <=> 3-Phospho-D-glycerate | cytoplasm | 5.4.2.1, 5.4.2.11, 5.4.2.12 | 1A01.fsa_assembly.RAST.CDS.759 | -
Fructose-Bisphosphatase | D-Fructose 1,6-bisphosphate + H2O => D-Fructose 6-phosphate + phosphate | cytoplasm | 3.1.3.11 | 1A01.fsa_assembly.RAST.CDS.2339 or 1A01.fsa_assembly.RAST.CDS.2470 | -
Phosphoglucomutase | D-Glucose 1-phosphate <=> D-Glucose 6-phosphate | cytoplasm | 5.4.2.2, 5.4.2.5, 5.4.2.8 | 1A01.fsa_assembly.RAST.CDS.1636 | -
Salicin 6 phosphate glucohydrolase | H2O + Salicin 6-phosphate => 2-(Hydroxymethyl)phenol + beta-D-glucose 6-phosphate | cytoplasm | - | 1A01.fsa_assembly.RAST.CDS.3775 or 1A01.fsa_assembly.RAST.CDS.4430 | -
phosphoglucomutase | beta D-Glucose 1-phosphate <=> beta-D-glucose 6-phosphate | cytoplasm | - | 1A01.fsa_assembly.RAST.CDS.2162 | -
Arbutin 6-phosphate glucohydrolase | Arbutin 6-phosphate + H2O => D-Glucose 6-phosphate + Hydroquinone | cytoplasm | 3.2.1.86 | 1A01.fsa_assembly.RAST.CDS.4430 or 1A01.fsa_assembly.RAST.CDS.3775 | -
Arbutin 6-phosphate glucohydrolase | Arbutin 6-phosphate + H2O => beta-D-glucose 6-phosphate + Hydroquinone | cytoplasm | - | 1A01.fsa_assembly.RAST.CDS.4430 or 1A01.fsa_assembly.RAST.CDS.3775 | -
alcohol dehydrogenase (ethanol) | Ethanol + NAD+ <=> Acetaldehyde + H+ + NADH | cytoplasm | 1.1.1.1, 1.1.1.71 | 1A01.fsa_assembly.RAST.CDS.1735 or 1A01.fsa_assembly.RAST.CDS.3468 or 1A01.fsa_assembly.RAST.CDS.987 | -
Aldehyde Dehydrogenase (Acetaldehyde, NAD) | Acetaldehyde + H2O + NAD+ => Acetate + 2 H+ + NADH | cytoplasm | 1.2.1.3, 1.2.1.5 | 1A01.fsa_assembly.RAST.CDS.3417 or 1A01.fsa_assembly.RAST.CDS.3045 or 1A01.fsa_assembly.RAST.CDS.2107 or 1A01.fsa_assembly.RAST.CDS.3015 | -
Acetyl Coenzyme A Synthetase | Acetate + ATP + CoA => Acetyl-CoA + AMP + Diphosphate | cytoplasm | 6.2.1.1 | 1A01.fsa_assembly.RAST.CDS.2303 | -
pyruvate dehydrogenase (dihydrolipoamide) reversible | S-Acetyldihydrolipoamide + CoA <=> Acetyl-CoA + dihydrolipoamide | cytoplasm | 2.3.1.12, 2.3.1.168 | 1A01.fsa_assembly.RAST.CDS.1327 | -
pyruvate dehydrogenase (dihydrolipoamide dehydrogenase) | dihydrolipoamide + NAD+ => H+ + lipoamide + NADH | cytoplasm | - | 1A01.fsa_assembly.RAST.CDS.2363 or 1A01.fsa_assembly.RAST.CDS.1328 | -
Aldehyde Dehydrogenase (Acetaldehyde, NADP) | Acetaldehyde + H2O + NADP+ => Acetate + 2 H+ + NADPH | cytoplasm | 1.2.1.-, 1.2.1.4, 1.2.1.5 | 1A01.fsa_assembly.RAST.CDS.1608 or 1A01.fsa_assembly.RAST.CDS.1099 | -
aldehyde dehydrogenase D glyceraldehyde NAD | D-Glyceraldehyde + H2O + NAD+ => D-glycerate + 2 H+ + NADH | cytoplasm | - | 1A01.fsa_assembly.RAST.CDS.3015 or 1A01.fsa_assembly.RAST.CDS.3417 or 1A01.fsa_assembly.RAST.CDS.3045 or 1A01.fsa_assembly.RAST.CDS.2107 | -
6-phospho-beta-glucosidase | 6-Phospho-beta-D-glucosyl-(1,4)-D-glucose + H2O => D-Glucose 6-phosphate + D-glucose | cytoplasm | - | 1A01.fsa_assembly.RAST.CDS.3775 or 1A01.fsa_assembly.RAST.CDS.4430 | -
aldose 1-epimerase (glucose), reversible | beta D-glucose <=> D-glucose | cytoplasm | - | 1A01.fsa_assembly.RAST.CDS.1462 | -
Hexokinase (D-Glucose:ATP) | ATP + D-glucose => ADP + D-Glucose 6-phosphate + H+ | cytoplasm | 2.7.1.1, 2.7.1.2 | - | -
Enolase | D-Glycerate 2-phosphate <=> H2O + Phosphoenolpyruvate | cytoplasm | 4.2.1.11 | 1A01.fsa_assembly.RAST.CDS.1278 | -
Pyruvate Kinase | ADP + H+ + Phosphoenolpyruvate => ATP + Pyruvate | cytoplasm | 2.7.1.40 | 1A01.fsa_assembly.RAST.CDS.4966 or 1A01.fsa_assembly.RAST.CDS.1807 | -
L-Lactate Dehydrogenase | L-lactate + NAD+ <=> H+ + NADH + Pyruvate | cytoplasm | 1.1.1.27 | 1A01.fsa_assembly.RAST.CDS.3162 | -
phosphoenolpyruvate synthase | ATP + H2O + Pyruvate => AMP + 2 H+ + Phosphoenolpyruvate + phosphate | cytoplasm | 2.7.9.2 | 1A01.fsa_assembly.RAST.CDS.799 or 1A01.fsa_assembly.RAST.CDS.222 | -
GTP:Pyruvate O2-Phosphotransferase | GDP + H+ + Phosphoenolpyruvate => GTP + Pyruvate | cytoplasm | - | 1A01.fsa_assembly.RAST.CDS.4966 or 1A01.fsa_assembly.RAST.CDS.1807 | -
CTP:Pyruvate O2-Phosphotransferase | CDP + H+ + Phosphoenolpyruvate => CTP + Pyruvate | cytoplasm | - | 1A01.fsa_assembly.RAST.CDS.4966 or 1A01.fsa_assembly.RAST.CDS.1807 | -
UTP:Pyruvate O2-Phosphotransferase | H+ + Phosphoenolpyruvate + UDP => Pyruvate + UTP | cytoplasm | - | 1A01.fsa_assembly.RAST.CDS.4966 or 1A01.fsa_assembly.RAST.CDS.1807 | -
DATP:Pyruvate O2-Phosphotransferase | dADP + H+ + Phosphoenolpyruvate => dATP + Pyruvate | cytoplasm | 2.7.1.40 | 1A01.fsa_assembly.RAST.CDS.4966 or 1A01.fsa_assembly.RAST.CDS.1807 | -
DATP:Pyruvate O2-Phosphotransferase | dGDP + H+ + Phosphoenolpyruvate => dGTP + Pyruvate | cytoplasm | - | 1A01.fsa_assembly.RAST.CDS.1807 or 1A01.fsa_assembly.RAST.CDS.4966 | -
fructose-1-phosphate kinase | ATP + D-Fructose 1-phosphate => ADP + D-Fructose 1,6-bisphosphate + H+ | cytoplasm | 2.7.1.56 | 1A01.fsa_assembly.RAST.CDS.1026 | -
glucose-1-phosphate adenylyltransferase | ATP + D-Glucose 1-phosphate + H+ => ADP alpha-D-glucoside(2-) + Diphosphate | cytoplasm | 2.7.7.27 | 1A01.fsa_assembly.RAST.CDS.1904 or 1A01.fsa_assembly.RAST.CDS.4284 | -
Phosphofructokinase | ATP + D-Tagatose 6-phosphate => ADP + H+ + D-Tagatose 1,6-biphosphate | cytoplasm | 2.7.1.11, 2.7.1.144, 2.7.1.56 | 1A01.fsa_assembly.RAST.CDS.2333 | -

Subsystem: Glycolysis/gluconeogenesis